One subsystem of Path2Models BMID000000141106, a genome-scale metabolic model of Shewanella woodyi (strain ATCC 51908 / MS32): 4 reactions and 16 genes.
The model assigns no subsystems; reactions are grouped by the KEGG pathway of their KEGG reaction, so a group may be only a fragment of its pathway. Arrows are two-way because the pipeline did not curate directions.

1. 4-Oxalocrotonate carboxy-lyase, EC 4.1.1.77
   H(+) + (3E)-2-oxohex-3-enedioate <=> CO(2) + 2-Hydroxy-2,4-pentadienoate  (intracellular)
   Genes: Swoo_1392 or Swoo_1406 or MetaCyc_GI2C_1415_MONOMER or MetaCyc_GI2C_1429_MONOMER
   KEGG R02602

2. R02601, EC 4.2.1.-, 4.2.1.80
   H2O + 2-Hydroxy-2,4-pentadienoate <=> 4-hydroxy-2-oxopentanoate  (intracellular)
   Genes: MetaCyc_GI2C_1415_MONOMER
   KEGG R02601

3. 4-hydroxy-2-oxopentanoate pyruvate-lyase (acetaldehyde-forming), EC 4.1.3.39
   pyruvate + acetaldehyde <=> 4-hydroxy-2-oxopentanoate  (intracellular)
   Genes: Swoo_1390 or MetaCyc_GI2C_1413_MONOMER
   KEGG R00750

4. acetaldehyde:NAD+ oxidoreductase (CoA-acetylating), EC 1.2.1.10
   H(+) + NADH(2-) + acetyl-CoA(4-) <=> CoA + acetaldehyde + NAD(+)  (intracellular)
   Genes: Swoo_1391 or Swoo_2241 or MetaCyc_GI2C_232_MONOMER or MetaCyc_GI2C_830_MONOMER or MetaCyc_GI2C_1132_MONOMER or MetaCyc_GI2C_1414_MONOMER or MetaCyc_GI2C_2148_MONOMER or MetaCyc_GI2C_2307_MONOMER or MetaCyc_GI2C_2922_MONOMER or MetaCyc_GI2C_4198_MONOMER
   KEGG R00228

Subsystem: Dioxin degradation